A KEGG organism pathway
Organism: Pyxicephalus adspersus (African bullfrog) (Eukaryotes > Animals > Amphibians > Anura)
The steps and any description are KEGG's general ones. This genome's genes are matched to them by orthology.
Only part of this genome's gene assignments is listed here.

Reaction sequence 1:
Step 1: beta-D-Glucose 6-phosphate <=> D-Glucono-1,5-lactone 6-phosphate. beta-D-Glucose 6-phosphate + NADP+ <=> D-Glucono-1,5-lactone 6-phosphate + NADPH + H+ (R02736, EC 1.1.1.363, 1.1.1.49). Catalysed by glucose-6-phosphate 1-dehydrogenase: G6PD (140344465). Alternatively: beta-D-Glucose 6-phosphate + NAD+ <=> D-Glucono-1,5-lactone 6-phosphate + NADH + H+ (R10907, EC 1.1.1.363). Catalysed by glucose-6-phosphate 1-dehydrogenase: G6PD.
Step 2: D-Glucono-1,5-lactone 6-phosphate <=> 6-Phospho-D-gluconate. D-Glucono-1,5-lactone 6-phosphate + H2O <=> 6-Phospho-D-gluconate (R02035, EC 3.1.1.31). Catalysed by 6-phosphogluconolactonase: PGLS (140322989).
Step 3: 6-Phospho-D-gluconate <=> D-Ribulose 5-phosphate. 6-Phospho-D-gluconate + NADP+ <=> D-Ribulose 5-phosphate + CO2 + NADPH + H+ (R01528, EC 1.1.1.44). Catalysed by 6-phosphogluconate dehydrogenase: PGD (140341271). Alternatively: 6-Phospho-D-gluconate + NAD+ <=> D-Ribulose 5-phosphate + CO2 + NADH + H+ (R10221, EC 1.1.1.343). Catalysed by 6-phosphogluconate dehydrogenase: PGD.

Reaction sequence 2 (genes listed for only part of it):
Step 1: D-Fructose 6-phosphate + D-Glyceraldehyde 3-phosphate <=> D-Erythrose 4-phosphate + D-Xylulose 5-phosphate (R01067, EC 2.2.1.1). Catalysed by transketolase: TKT (140337283), 140343403.
Step 2: D-Erythrose 4-phosphate + D-Fructose 6-phosphate <=> Sedoheptulose 7-phosphate + D-Glyceraldehyde 3-phosphate. Sedoheptulose 7-phosphate + D-Glyceraldehyde 3-phosphate <=> D-Erythrose 4-phosphate + D-Fructose 6-phosphate (R08575, EC 2.2.1.2). Catalysed by transaldolase: TALDO1 (140337842).
Step 3: Sedoheptulose 7-phosphate + D-Glyceraldehyde 3-phosphate <=> D-Ribose 5-phosphate + D-Xylulose 5-phosphate (R01641, EC 2.2.1.1). Catalysed by transketolase: TKT, 140343403.
Step 4: D-Xylulose 5-phosphate <=> D-Ribulose 5-phosphate. Reaction R01529.
Step 5: D-Ribulose 5-phosphate <=> D-Ribose 5-phosphate. D-Ribose 5-phosphate <=> D-Ribulose 5-phosphate (R01056, EC 5.3.1.6). Catalysed by ribose 5-phosphate isomerase A: RPIA (140327511).

Reaction sequence 3 (genes listed for only part of it):
Step 1: beta-D-Glucose 6-phosphate <=> D-Glucono-1,5-lactone 6-phosphate. Reaction R02736 (G6PD), as in step 1 of reaction sequence 1. Alternatively: Reaction R10907 (G6PD), as in step 1 of reaction sequence 1.
Step 2: D-Glucono-1,5-lactone 6-phosphate <=> 6-Phospho-D-gluconate. Reaction R02035 (PGLS), as in step 2 of reaction sequence 1.
Step 3: 6-Phospho-D-gluconate <=> D-Ribulose 5-phosphate. Reaction R01528 (PGD), as in step 3 of reaction sequence 1. Alternatively: Reaction R10221 (PGD), as in step 3 of reaction sequence 1.
Step 4: D-Ribulose 5-phosphate <=> D-Xylulose 5-phosphate. Reaction R01529.
Step 5: From the product of step 3: D-Ribulose 5-phosphate <=> D-Ribose 5-phosphate. Reaction R01056 (RPIA), as in step 5 of reaction sequence 2.
Step 6: D-Ribose 5-phosphate + D-Xylulose 5-phosphate <=> Sedoheptulose 7-phosphate + D-Glyceraldehyde 3-phosphate. Reaction R01641 (TKT, 140343403), as in step 3 of reaction sequence 2.
Step 7: Sedoheptulose 7-phosphate + D-Glyceraldehyde 3-phosphate <=> D-Erythrose 4-phosphate + D-Fructose 6-phosphate. Reaction R08575 (TALDO1), as in step 2 of reaction sequence 2.
Step 8: D-Erythrose 4-phosphate + D-Xylulose 5-phosphate <=> D-Fructose 6-phosphate + D-Glyceraldehyde 3-phosphate. Reaction R01067 (TKT, 140343403), as in step 1 of reaction sequence 2.
Step 9: D-Fructose 6-phosphate <=> alpha-D-Glucose 6-phosphate. alpha-D-Glucose 6-phosphate <=> D-Fructose 6-phosphate (R13199, EC 5.3.1.9). Catalysed by glucose-6-phosphate isomerase: GPI (140337936).
Step 10: alpha-D-Glucose 6-phosphate <=> beta-D-Glucose 6-phosphate (R02739, EC 5.3.1.9). Catalysed by glucose-6-phosphate isomerase: GPI.

Reaction sequence 4 (genes listed for only part of it):
Step 1: CO2 + D-Ribulose 1,5-bisphosphate <=> 3-Phospho-D-glycerate. Reaction R00024.
Step 2: 3-Phospho-D-glycerate <=> 3-Phospho-D-glyceroyl phosphate. ATP + 3-Phospho-D-glycerate <=> ADP + 3-Phospho-D-glyceroyl phosphate (R01512, EC 2.7.2.3). Catalysed by phosphoglycerate kinase: 140344541.
Step 3: 3-Phospho-D-glyceroyl phosphate <=> D-Glyceraldehyde 3-phosphate. D-Glyceraldehyde 3-phosphate + Orthophosphate + NAD+ <=> 3-Phospho-D-glyceroyl phosphate + NADH + H+ (R01061, EC 1.2.1.12). Catalysed by glyceraldehyde 3-phosphate dehydrogenase (phosphorylating): GAPDH (140338820).
Step 4: D-Glyceraldehyde 3-phosphate <=> Glycerone phosphate (R01015, EC 5.3.1.1). Catalysed by triosephosphate isomerase (TIM): TPI1 (140340036).
Step 5: D-Glyceraldehyde 3-phosphate + Glycerone phosphate <=> D-Fructose 1,6-bisphosphate. D-Fructose 1,6-bisphosphate <=> Glycerone phosphate + D-Glyceraldehyde 3-phosphate (R01068, EC 4.1.2.13). Catalysed by fructose-bisphosphate aldolase, class I: ALDOA (140334934), ALDOB (140338933), ALDOC (140343464).
Step 6: D-Fructose 1,6-bisphosphate <=> D-Fructose 6-phosphate. Reaction R00762.
Step 7: D-Fructose 6-phosphate + D-Glyceraldehyde 3-phosphate <=> D-Erythrose 4-phosphate + D-Xylulose 5-phosphate. Reaction R01067 (TKT, 140343403), as in step 1 of reaction sequence 2.
Step 8: D-Erythrose 4-phosphate + Glycerone phosphate <=> Sedoheptulose 1,7-bisphosphate. Sedoheptulose 1,7-bisphosphate <=> Glycerone phosphate + D-Erythrose 4-phosphate (R01829, EC 4.1.2.13). Catalysed by fructose-bisphosphate aldolase, class I: ALDOA, ALDOB, ALDOC.
Step 9: From the product of step 7: D-Erythrose 4-phosphate + D-Fructose 6-phosphate <=> Sedoheptulose 7-phosphate + D-Glyceraldehyde 3-phosphate. Reaction R08575 (TALDO1), as in step 2 of reaction sequence 2.
Step 10: From the product of step 8: Sedoheptulose 1,7-bisphosphate <=> Sedoheptulose 7-phosphate. Reaction R01845.
Step 11: Sedoheptulose 7-phosphate + D-Glyceraldehyde 3-phosphate <=> D-Ribose 5-phosphate + D-Xylulose 5-phosphate. Reaction R01641 (TKT, 140343403), as in step 3 of reaction sequence 2.
Step 12: D-Ribose 5-phosphate <=> D-Ribulose 5-phosphate. Reaction R01056 (RPIA), as in step 5 of reaction sequence 2.
Step 13: From the product of step 11: D-Xylulose 5-phosphate <=> D-Ribulose 5-phosphate. Reaction R01529.
Step 14: D-Ribulose 5-phosphate <=> D-Ribulose 1,5-bisphosphate. Reaction R01523.

Further reactions:
  Acetyl-CoA <=> Malonyl-CoA. ATP + Acetyl-CoA + HCO3- <=> ADP + Orthophosphate + Malonyl-CoA (R00742, EC 6.4.1.2). Catalysed by acetyl-CoA carboxylase / biotin carboxylase 2: ACACB (140333601); acetyl-CoA carboxylase / biotin carboxylase 1: ACACA (140338253).
  3-Hydroxypropionyl-CoA <=> Propenoyl-CoA. 3-Hydroxypropionyl-CoA <=> Propenoyl-CoA + H2O (R03045, EC 4.2.1.17). Catalysed by enoyl-CoA hydratase: 140321159, ECHS1 (140339573); enoyl-CoA hydratase / 3-hydroxyacyl-CoA dehydrogenase / 3,2-trans-enoyl-CoA isomerase: EHHADH (140335737); enoyl-CoA hydratase / long-chain 3-hydroxyacyl-CoA dehydrogenase: HADHA (140328005).
  Propanoyl-CoA <=> (S)-Methylmalonyl-CoA. ATP + Propanoyl-CoA + HCO3- <=> ADP + Orthophosphate + (S)-Methylmalonyl-CoA (R01859, EC 6.4.1.3). Catalysed by propionyl-CoA carboxylase alpha subunit: PCCA (140330988); propionyl-CoA carboxylase beta subunit: PCCB (140328206).
  (R)-Methylmalonyl-CoA <=> Succinyl-CoA (R00833, EC 5.4.99.2). Catalysed by methylmalonyl-CoA mutase: MMUT (140328079).
  Succinate <=> Fumarate. Quinone + Succinate <=> Hydroquinone + Fumarate (R02164, EC 1.3.5.1). Catalysed by succinate dehydrogenase (ubiquinone) flavoprotein subunit: SDHA (140331209); succinate dehydrogenase (ubiquinone) iron-sulfur subunit: SDHB (140341399); succinate dehydrogenase (ubiquinone) cytochrome b560 subunit: SDHC (140342335); succinate dehydrogenase (ubiquinone) membrane anchor subunit: SDHD (140340417).
  Fumarate <=> (S)-Malate. (S)-Malate <=> Fumarate + H2O (R01082, EC 4.2.1.2). Catalysed by fumarate hydratase, class II: FH (140329256).
  Crotonoyl-CoA <=> (S)-3-Hydroxybutanoyl-CoA. (S)-3-Hydroxybutanoyl-CoA <=> Crotonoyl-CoA + H2O (R03026, EC 4.2.1.17). Catalysed by enoyl-CoA hydratase: 140321159, ECHS1; enoyl-CoA hydratase / 3-hydroxyacyl-CoA dehydrogenase / 3,2-trans-enoyl-CoA isomerase: EHHADH; enoyl-CoA hydratase / long-chain 3-hydroxyacyl-CoA dehydrogenase: HADHA.
  (S)-3-Hydroxybutanoyl-CoA <=> Acetoacetyl-CoA. (S)-3-Hydroxybutanoyl-CoA + NAD+ <=> Acetoacetyl-CoA + NADH + H+ (R01975, EC 1.1.1.35). Catalysed by 3-hydroxyacyl-CoA dehydrogenase: HADH (140326784); enoyl-CoA hydratase / 3-hydroxyacyl-CoA dehydrogenase / 3,2-trans-enoyl-CoA isomerase: EHHADH.
  Acetoacetyl-CoA <=> Acetyl-CoA. 2 Acetyl-CoA <=> CoA + Acetoacetyl-CoA (R00238, EC 2.3.1.9). Catalysed by acetyl-CoA C-acetyltransferase: ACAT1 (140326637), ACAT2 (140329182).
  Pyruvate <=> Oxaloacetate. ATP + Pyruvate + HCO3- <=> ADP + Orthophosphate + Oxaloacetate (R00344, EC 6.4.1.1). Catalysed by pyruvate carboxylase: PC (140338736).
  Oxaloacetate <=> (S)-Malate. (S)-Malate + NAD+ <=> Oxaloacetate + NADH + H+ (R00342, EC 1.1.1.37). Catalysed by malate dehydrogenase: MDH1 (140329335); malate dehydrogenase: MDH2 (140334560).
  2-Oxoglutarate <=> Isocitrate. Isocitrate + NADP+ <=> 2-Oxoglutarate + CO2 + NADPH + H+ (R00267, EC 1.1.1.42). Catalysed by isocitrate dehydrogenase: IDH2 (140324674), IDH1 (140335742).
  Isocitrate <=> cis-Aconitate. Isocitrate <=> cis-Aconitate + H2O (R01900, EC 4.2.1.3). Catalysed by aconitate hydratase: ACO1 (140326100), ACO2 (140337362).
  cis-Aconitate <=> Citrate. Citrate <=> cis-Aconitate + H2O (R01325, EC 4.2.1.3). Catalysed by aconitate hydratase: ACO1, ACO2.
  Citrate <=> Acetyl-CoA. ATP + Citrate + CoA <=> ADP + Orthophosphate + Acetyl-CoA + Oxaloacetate (R00352, EC 2.3.3.8). Catalysed by ATP citrate (pro-S)-lyase: ACLY (140325942).
  Oxaloacetate + Acetyl-CoA <=> Citrate. Citrate + CoA <=> Acetyl-CoA + H2O + Oxaloacetate (R00351, EC 2.3.3.1). Catalysed by citrate synthase: CS (140328989).
  Isocitrate <=> Oxalosuccinate. Isocitrate + NADP+ <=> Oxalosuccinate + NADPH + H+ (R01899, EC 1.1.1.42). Catalysed by isocitrate dehydrogenase: IDH2, IDH1.
  Oxalosuccinate <=> 2-Oxoglutarate. Oxalosuccinate <=> 2-Oxoglutarate + CO2 (R00268, EC 1.1.1.42). Catalysed by isocitrate dehydrogenase: IDH2, IDH1.
  2-Oxoglutarate <=> L-Glutamate. L-Glutamate + NADP+ + H2O <=> 2-Oxoglutarate + Ammonia + NADPH + H+ (R00248, EC 1.4.1.3). Catalysed by glutamate dehydrogenase (NAD(P)+): 140340091.
  Glutaryl-CoA <=> Crotonoyl-CoA. Glutaryl-CoA + Electron-transferring flavoprotein <=> Crotonoyl-CoA + Reduced electron-transferring flavoprotein + CO2 (R02488, EC 1.3.8.6). Catalysed by glutaryl-CoA dehydrogenase: GCDH (140322912).
  L-2-Aminoadipate <=> 2-Oxoadipate. L-2-Aminoadipate + 2-Oxoglutarate <=> 2-Oxoadipate + L-Glutamate (R01939, EC 2.6.1.39). Catalysed by kynurenine/2-aminoadipate aminotransferase: AADAT (140326973).
  Glycine <=> L-Serine. 5,10-Methylenetetrahydrofolate + Glycine + H2O <=> Tetrahydrofolate + L-Serine (R00945, EC 2.1.2.1). Catalysed by glycine hydroxymethyltransferase: SHMT2 (140328245), SHMT1 (140335078).
  L-Serine <=> Hydroxypyruvate. L-Serine + Glyoxylate <=> Hydroxypyruvate + Glycine (R00588, EC 2.6.1.45). Catalysed by alanine-glyoxylate transaminase / serine-glyoxylate transaminase / serine-pyruvate transaminase: AGXT (140328304).
  D-Glycerate <=> 2-Phospho-D-glycerate. D-Glycerate + ATP <=> 2-Phospho-D-glycerate + ADP (R08572, EC 2.7.1.165). Catalysed by glycerate 2-kinase: GLYCTK (140336934).
  2-Phospho-D-glycerate <=> Phosphoenolpyruvate. 2-Phospho-D-glycerate <=> Phosphoenolpyruvate + H2O (R00658, EC 4.2.1.11). Catalysed by enolase 1/2/3: 140322711, ENO1 (140341378).
  5-Carboxy-2-pentenoyl-CoA <=> (3S)-3-Hydroxyadipyl-CoA. 5-Carboxy-2-pentenoyl-CoA + H2O <=> (3S)-3-Hydroxyadipyl-CoA (R06942, EC 4.2.1.17). Catalysed by enoyl-CoA hydratase: 140321159, ECHS1; enoyl-CoA hydratase / 3-hydroxyacyl-CoA dehydrogenase / 3,2-trans-enoyl-CoA isomerase: EHHADH; enoyl-CoA hydratase / long-chain 3-hydroxyacyl-CoA dehydrogenase: HADHA.
  (3S)-3-Hydroxyadipyl-CoA <=> 3-Oxoadipyl-CoA. (3S)-3-Hydroxyadipyl-CoA + NAD+ <=> 3-Oxoadipyl-CoA + NADH + H+ (R06941, EC 1.1.1.35). Catalysed by 3-hydroxyacyl-CoA dehydrogenase: HADH; enoyl-CoA hydratase / 3-hydroxyacyl-CoA dehydrogenase / 3,2-trans-enoyl-CoA isomerase: EHHADH.
  Oxaloacetate <=> L-Aspartate. L-Aspartate + 2-Oxoglutarate <=> Oxaloacetate + L-Glutamate (R00355, EC 2.6.1.1). Catalysed by aspartate aminotransferase, cytoplasmic: 140322343, GOT1 (140339496); aspartate aminotransferase, mitochondrial: GOT2 (140338539).
  Acetate <=> Acetyl-CoA. ATP + Acetate + CoA <=> AMP + Diphosphate + Acetyl-CoA (R00235, EC 6.2.1.1). Catalysed by acetyl-CoA synthetase: ACSS2 (140325372), ACSS1 (140329259), 140330879.
  (2R)-3-Sulfolactate <=> 3-Sulfopyruvate. (2R)-3-Sulfolactate + NAD+ <=> 3-Sulfopyruvate + NADH + H+ (R07136, EC 1.1.1.37). Catalysed by malate dehydrogenase: MDH1; malate dehydrogenase: MDH2.
  3-Oxopropanoate <=> Acetyl-CoA. 3-Oxopropanoate + CoA + NAD+ <=> Acetyl-CoA + CO2 + NADH + H+ (R00705, EC 1.2.1.18, 1.2.1.27). Catalysed by malonate-semialdehyde dehydrogenase (acetylating) / methylmalonate-semialdehyde dehydrogenase: ALDH6A1 (140342555).
  3-Oxopropanoate <=> Acetyl-CoA. 3-Oxopropanoate + CoA + NADP+ <=> Acetyl-CoA + CO2 + NADPH + H+ (R00706, EC 1.2.1.18). Catalysed by malonate-semialdehyde dehydrogenase (acetylating) / methylmalonate-semialdehyde dehydrogenase: ALDH6A1.
  Glycerone <=> Glycerone phosphate. ATP + Glycerone <=> ADP + Glycerone phosphate (R01011, EC 2.7.1.29). Catalysed by triose/dihydroxyacetone kinase / FAD-AMP lyase (cyclizing): TKFC (140337734).
  D-Fructose 6-phosphate <=> D-Fructose 1,6-bisphosphate. ATP + D-Fructose 6-phosphate <=> ADP + D-Fructose 1,6-bisphosphate (R00756, EC 2.7.1.11). Catalysed by 6-phosphofructokinase 1: PFKM (140327342), PFKP (140331544), PFKL (140335850).
  (S)-Malate <=> Pyruvate + CO2. (S)-Malate + NADP+ <=> Pyruvate + CO2 + NADPH + H+ (R00216, EC 1.1.1.40). Catalysed by malate dehydrogenase (oxaloacetate-decarboxylating)(NADP+): ME3 (140321854), ME1 (140328759).
  Acetaldehyde <=> Acetate. Acetaldehyde + NAD+ + H2O <=> Acetate + NADH + H+ (R00710, EC 1.2.1.3). Catalysed by aldehyde dehydrogenase (NAD+): 140326121, ALDH2 (140333878), ALDH3A2 (140334789), ALDH16A1 (140341147); aldehyde dehydrogenase family 9 member A1: ALDH9A1 (140336786); aldehyde dehydrogenase family 7 member A1: ALDH7A1 (140333974).
  Acetaldehyde <=> Acetate. Acetaldehyde + NADP+ + H2O <=> Acetate + NADPH + H+ (R00711, EC 1.2.1.5). Catalysed by aldehyde dehydrogenase (NAD(P)+): 140333606.
  Ethylene oxide <=> Ethylene glycol. Ethylene oxide + H2O <=> Ethylene glycol (R05842, EC 3.3.2.10). Catalysed by soluble epoxide hydrolase / lipid-phosphate phosphatase: EPHX2 (140327959).
  Glycolate <=> Glyoxylate. Glycolate + Oxygen <=> Glyoxylate + Hydrogen peroxide (R00475, EC 1.1.3.15). Catalysed by (S)-2-hydroxy-acid oxidase: HAO2 (140321691), HAO1 (140329398).
  Succinate <=> Succinyl-CoA. ITP + Succinate + CoA <=> IDP + Orthophosphate + Succinyl-CoA (R00727, EC 6.2.1.4). Catalysed by succinyl-CoA synthetase alpha subunit: SUCLG1 (140327294); succinyl-CoA synthetase beta subunit: SUCLA2 (140329505), SUCLG2 (140337466).
  Fumarate + Acetoacetate <=> 4-Fumarylacetoacetate. Acetoacetate + Fumarate <=> 4-Fumarylacetoacetate + H2O (R01364, EC 3.7.1.2). Catalysed by fumarylacetoacetase: FAH (140324531).
  Pyruvate <=> Phosphoenolpyruvate. ATP + Pyruvate <=> ADP + Phosphoenolpyruvate (R00200, EC 2.7.1.40). Catalysed by pyruvate kinase: PKM (140324316).
  Pyruvate <=> Acetyl-CoA. Pyruvate + CoA + NAD+ <=> Acetyl-CoA + CO2 + NADH + H+ (R00209, EC 1.2.1.104). Catalysed by pyruvate dehydrogenase E1 component subunit alpha: PDHA1 (140342034); pyruvate dehydrogenase E1 component subunit beta: PDHB (140337240); dihydrolipoyl dehydrogenase: DLD (140324081); pyruvate dehydrogenase E2 component (dihydrolipoyllysine-residue acetyltransferase): DLAT (140341464).
  Succinate semialdehyde <=> Succinate. Succinate semialdehyde + NAD+ + H2O <=> Succinate + NADH + H+ (R00713, EC 1.2.1.24). Catalysed by succinate-semialdehyde dehydrogenase: ALDH5A1 (140330969).
  Oxaloacetate <=> Phosphoenolpyruvate. GTP + Oxaloacetate <=> GDP + Phosphoenolpyruvate + CO2 (R00431, EC 4.1.1.32). Catalysed by phosphoenolpyruvate carboxykinase (GTP): PCK1 (140332942), PCK2 (140333410).
  Oxaloacetate <=> Phosphoenolpyruvate. ITP + Oxaloacetate <=> IDP + Phosphoenolpyruvate + CO2 (R00726, EC 4.1.1.32). Catalysed by phosphoenolpyruvate carboxykinase (GTP): PCK1, PCK2.
  L-Glutamate <=> 2-Oxoglutarate. L-Glutamate + NAD+ + H2O <=> 2-Oxoglutarate + Ammonia + NADH + H+ (R00243, EC 1.4.1.3). Catalysed by glutamate dehydrogenase (NAD(P)+): 140340091.
  2-Oxoglutarate <=> Succinyl-CoA. 2-Oxoglutarate + CoA + NAD+ <=> Succinyl-CoA + CO2 + NADH + H+ (R08549, EC 1.2.1.105). Catalysed by 2-oxoglutarate dehydrogenase E1 component: OGDH (140324804), OGDHL (140340054); dihydrolipoyl dehydrogenase: DLD; 2-oxoglutarate dehydrogenase E2 component (dihydrolipoamide succinyltransferase): DLST (140342100).
  L-Glutamate <=> 4-Aminobutanoate. L-Glutamate <=> 4-Aminobutanoate + CO2 (R00261, EC 4.1.1.15). Catalysed by glutamate decarboxylase: GAD2 (140331577), 140332023, GAD1 (140335585).
  4-Aminobutanoate <=> Succinate semialdehyde. 4-Aminobutanoate + 2-Oxoglutarate <=> Succinate semialdehyde + L-Glutamate (R01648, EC 2.6.1.19). Catalysed by 4-aminobutyrate aminotransferase / (S)-3-amino-2-methylpropionate transaminase: ABAT (140335899).
  L-Glutamate <=> L-Glutamyl-tRNA(Glu). tRNA(Glu) + L-Glutamate + ATP <=> L-Glutamyl-tRNA(Glu) + Diphosphate + AMP (R05578, EC 6.1.1.17). Catalysed by glutamyl-tRNA synthetase: EARS2 (140335210); bifunctional glutamyl/prolyl-tRNA synthetase: EPRS1 (140329901).
  5-Aminolevulinate <=> Porphobilinogen. 2 5-Aminolevulinate <=> Porphobilinogen + 2 H2O (R00036, EC 4.2.1.24). Catalysed by porphobilinogen synthase: ALAD (140343173).
  Porphobilinogen <=> Hydroxymethylbilane. 4 Porphobilinogen + H2O <=> Hydroxymethylbilane + 4 Ammonia (R00084, EC 2.5.1.61). Catalysed by hydroxymethylbilane synthase: HMBS (140341497).
  Hydroxymethylbilane <=> Uroporphyrinogen III. Hydroxymethylbilane <=> Uroporphyrinogen III + H2O (R03165, EC 4.2.1.75). Catalysed by uroporphyrinogen-III synthase: UROS (140339778).
  Isocitrate <=> 2-Oxoglutarate. Isocitrate + NAD+ <=> 2-Oxoglutarate + CO2 + NADH + H+ (R00709, EC 1.1.1.41). Catalysed by isocitrate dehydrogenase (NAD+): IDH3A (140324297), IDH3B (140327610), IDH3G (140343485).
  3-Phospho-D-glycerate <=> 3-Phosphonooxypyruvate. 3-Phospho-D-glycerate + NAD+ <=> 3-Phosphonooxypyruvate + NADH + H+ (R01513, EC 1.1.1.95). Catalysed by D-3-phosphoglycerate dehydrogenase / 2-oxoglutarate reductase: PHGDH (140334662).
  D-Ribose 5-phosphate <=> 5-Phospho-alpha-D-ribose 1-diphosphate. ATP + D-Ribose 5-phosphate <=> AMP + 5-Phospho-alpha-D-ribose 1-diphosphate (R01049, EC 2.7.6.1). Catalysed by ribose-phosphate pyrophosphokinase: PRPS2 (140333045), 140342782, PRPS1 (140343125).
  L-Pipecolate <=> (S)-2,3,4,5-Tetrahydropyridine-2-carboxylate. L-Pipecolate + Oxygen <=> (S)-2,3,4,5-Tetrahydropyridine-2-carboxylate + Hydrogen peroxide (R02204, EC 1.5.3.7). Catalysed by sarcosine oxidase / L-pipecolate oxidase: PIPOX (140343660).
  L-2-Aminoadipate 6-semialdehyde <=> L-2-Aminoadipate. L-2-Aminoadipate 6-semialdehyde + NAD+ + H2O <=> L-2-Aminoadipate + NADH + H+ (R03102, EC 1.2.1.31). Catalysed by aldehyde dehydrogenase family 7 member A1: ALDH7A1.
  L-2-Aminoadipate 6-semialdehyde <=> L-2-Aminoadipate. L-2-Aminoadipate 6-semialdehyde + NADP+ + H2O <=> L-2-Aminoadipate + NADPH + H+ (R03103, EC 1.2.1.31). Catalysed by aldehyde dehydrogenase family 7 member A1: ALDH7A1.
  L-Serine <=> 5,10-Methylenetetrahydromethanopterin. L-Serine + 5,6,7,8-Tetrahydromethanopterin <=> 5,10-Methylenetetrahydromethanopterin + Glycine + H2O (R09099, EC 2.1.2.1). Catalysed by glycine hydroxymethyltransferase: SHMT2, SHMT1.
  2-Phospho-D-glycerate <=> 3-Phospho-D-glycerate (R01518, EC 5.4.2.11). Catalysed by 2,3-bisphosphoglycerate-dependent phosphoglycerate mutase: PGAM2 (140324809), PGAM1 (140339262); bisphosphoglycerate/phosphoglycerate mutase: BPGM (140323362).
  alpha-D-Glucose 6-phosphate <=> beta-D-Fructose 6-phosphate (R02740, EC 5.3.1.9). Catalysed by glucose-6-phosphate isomerase: GPI.
  Homogentisate <=> 4-Maleylacetoacetate. Homogentisate + Oxygen <=> 4-Maleylacetoacetate (R02519, EC 1.13.11.5). Catalysed by homogentisate 1,2-dioxygenase: HGD (140321681).
  4-Maleylacetoacetate <=> 4-Fumarylacetoacetate (R03181, EC 5.2.1.2). Catalysed by maleylacetoacetate isomerase: GSTZ1 (140342276).
  Gentisate aldehyde <=> 2,5-Dihydroxybenzoate. 2,5-Dihydroxybenzoate + Hydrogen peroxide <=> Gentisate aldehyde + Oxygen + H2O (R02657, EC 1.2.3.1). Catalysed by aldehyde oxidase: 140335786.
  S-(Hydroxymethyl)glutathione <=> S-Formylglutathione. S-(Hydroxymethyl)glutathione + NAD+ <=> S-Formylglutathione + NADH + H+ (R06983, EC 1.1.1.284). Catalysed by S-(hydroxymethyl)glutathione dehydrogenase / alcohol dehydrogenase: 140326735.
  S-Formylglutathione <=> Formate. S-Formylglutathione + H2O <=> Formate + Glutathione (R00527, EC 3.1.2.12). Catalysed by S-formylglutathione hydrolase: ESD (140329545).
  5-Methyltetrahydrofolate <=> 5,10-Methylenetetrahydrofolate. 5-Methyltetrahydrofolate + NADP+ <=> 5,10-Methylenetetrahydrofolate + NADPH + H+ (R01224, EC 1.5.1.53). Catalysed by methylenetetrahydrofolate reductase (NADPH): MTHFR (140340538).
  D-Gluconic acid <=> 6-Phospho-D-gluconate. ATP + D-Gluconic acid <=> ADP + 6-Phospho-D-gluconate (R01737, EC 2.7.1.12). Catalysed by gluconokinase: IDNK (140325962).
  Xanthine <=> Urate. Xanthine + NAD+ + H2O <=> Urate + NADH + H+ (R02103, EC 1.17.1.4). Catalysed by xanthine dehydrogenase/oxidase: XDH (140329586).
  Urate <=> 5-Hydroxyisourate. Urate + Oxygen + H2O <=> 5-Hydroxyisourate + Hydrogen peroxide (R02106, EC 1.7.3.3). Catalysed by urate oxidase: 140336449.
  5-Hydroxyisourate <=> 5-Hydroxy-2-oxo-4-ureido-2,5-dihydro-1H-imidazole-5-carboxylate. 5-Hydroxyisourate + H2O <=> 5-Hydroxy-2-oxo-4-ureido-2,5-dihydro-1H-imidazole-5-carboxylate (R06601, EC 3.5.2.17). Catalysed by 5-hydroxyisourate hydrolase: 140338385.
  (S)-Allantoin <=> Allantoate. (S)-Allantoin + H2O <=> Allantoate (R02425, EC 3.5.2.5). Catalysed by allantoinase: 140328303.
  Allantoate <=> (S)-Ureidoglycolate + Urea. Allantoate + H2O <=> (S)-Ureidoglycolate + Urea (R02422, EC 3.5.3.4). Catalysed by allantoicase: ALLC (140328178).
  Ammonia <=> L-Glutamine. ATP + L-Glutamate + Ammonia <=> ADP + Orthophosphate + L-Glutamine (R00253, EC 6.3.1.2). Catalysed by glutamine synthetase: GLUL (140336581), 140343056.
  1,3,7-Trimethyluric acid <=> 3,6,8-Trimethylallantoin. 1,3,7-Trimethyluric acid + Oxygen + 2 H2O <=> 3,6,8-Trimethylallantoin + CO2 + Hydrogen peroxide (R07981, EC 1.7.3.3). Catalysed by urate oxidase: 140336449.
  3'-Phosphoadenylyl sulfate <=> Adenylyl sulfate. 3'-Phosphoadenylyl sulfate + H2O <=> Adenylyl sulfate + Orthophosphate (R00508, EC 3.1.3.7). Catalysed by 3'(2'), 5'-bisphosphate nucleotidase: BPNT1 (140329543); Golgi-resident PAP phosphatase: BPNT2 (140330769).
  Sulfite <=> Sulfate. Sulfite + Oxygen + H2O <=> Sulfate + Hydrogen peroxide (R00533, EC 1.8.3.1). Catalysed by sulfite oxidase: SUOX (140328762).
  Hydrogen sulfide <=> S-Sulfanylglutathione. Hydrogen sulfide + Glutathione + Quinone <=> S-Sulfanylglutathione + Hydroquinone (R11929, EC 1.8.5.8). Catalysed by eukaryotic sulfide quinone oxidoreductase: SQOR (140324493).
  S-Sulfanylglutathione <=> Sulfite. S-Sulfanylglutathione + Oxygen + H2O <=> Glutathione + Sulfite (R08678, EC 1.13.11.18). Catalysed by sulfur dioxygenase: ETHE1 (140340763).
  Methanethiol <=> Hydrogen sulfide. Methanethiol + Oxygen + H2O <=> Hydrogen sulfide + Formaldehyde + Hydrogen peroxide (R01851, EC 1.8.3.4). Catalysed by methanethiol oxidase: SELENBP1 (140342401).
  Carbamoyl phosphate <=> Ammonia + CO2. 2 ATP + Ammonia + CO2 + H2O <=> 2 ADP + Orthophosphate + Carbamoyl phosphate (R00149, EC 6.3.4.16). Catalysed by carbamoyl-phosphate synthase (ammonia): CPS1 (140335706).
  D-Glucose 1-phosphate <=> UDP-glucose. UTP + D-Glucose 1-phosphate <=> Diphosphate + UDP-glucose (R00289, EC 2.7.7.9). Catalysed by UTP--glucose-1-phosphate uridylyltransferase: UGP2 (140329337).
  UDP-glucose <=> UDP-glucuronate. UDP-glucose + H2O + 2 NAD+ <=> UDP-glucuronate + 2 NADH + 2 H+ (R00286, EC 1.1.1.22). Catalysed by UDPglucose 6-dehydrogenase: UGDH (140327114).
  O-Phospho-L-serine <=> L-Serine. O-Phospho-L-serine + H2O <=> L-Serine + Orthophosphate (R00582, EC 3.1.3.3). Catalysed by phosphoserine phosphatase: PSPH (140326992).
  Ethanol <=> Acetaldehyde. Ethanol + NADP+ <=> Acetaldehyde + NADPH + H+ (R00746, EC 1.1.1.2). Catalysed by alcohol dehydrogenase (NADP+): AKR1A1 (140336309).
  Ethanol <=> Acetaldehyde. Ethanol + NAD+ <=> Acetaldehyde + NADH + H+ (R00754, EC 1.1.1.1). Catalysed by S-(hydroxymethyl)glutathione dehydrogenase / alcohol dehydrogenase: 140326735.
  D-Fructose 1-phosphate <=> Glycerone phosphate. D-Fructose 1-phosphate <=> Glycerone phosphate + D-Glyceraldehyde (R02568, EC 4.1.2.13). Catalysed by fructose-bisphosphate aldolase, class I: ALDOA, ALDOB, ALDOC.
  alpha-D-Glucose <=> beta-D-Glucose (R01602, EC 5.1.3.3). Catalysed by aldose 1-epimerase: GALM (140329060).
  D-Glucono-1,5-lactone <=> D-Gluconic acid. D-Glucono-1,5-lactone + H2O <=> D-Gluconic acid (R01519, EC 3.1.1.17). Catalysed by gluconolactonase: RGN (140331561).
  beta-D-Glucose <=> beta-D-Glucose 6-phosphate. ATP + beta-D-Glucose <=> ADP + beta-D-Glucose 6-phosphate (R01600, EC 2.7.1.1, 2.7.1.2). Catalysed by hexokinase: 140324715; glucokinase: GCK (140322605).
  beta-D-Glucose <=> beta-D-Glucose 6-phosphate. beta-D-Glucose + ADP <=> beta-D-Glucose 6-phosphate + AMP (R09086, EC 2.7.1.147). Catalysed by ADP-dependent glucokinase: ADPGK (140324321), 140329056.
  alpha-D-Glucose <=> alpha-D-Glucose 6-phosphate. ATP + alpha-D-Glucose <=> ADP + alpha-D-Glucose 6-phosphate (R01786, EC 2.7.1.1, 2.7.1.2). Catalysed by hexokinase: 140324715; glucokinase: GCK.
  alpha-D-Glucose <=> alpha-D-Glucose 6-phosphate. alpha-D-Glucose + ADP <=> alpha-D-Glucose 6-phosphate + AMP (R09085, EC 2.7.1.147). Catalysed by ADP-dependent glucokinase: ADPGK, 140329056.
  D-Glucose 1-phosphate <=> alpha-D-Glucose 6-phosphate (R00959, EC 5.4.2.2). Catalysed by phosphoglucomutase: PGM1 (140336362).
  Butanoyl-CoA <=> Crotonoyl-CoA. Butanoyl-CoA + FAD <=> FADH2 + Crotonoyl-CoA (R01175, EC 1.3.8.1). Catalysed by butyryl-CoA dehydrogenase: ACADS (140333682).
  Benzoyl phosphate <=> Benzoate. Benzoyl phosphate + H2O <=> Benzoate + Orthophosphate (R01421, EC 3.6.1.7). Catalysed by acylphosphatase: 140338717, ACYP1 (140342103).
  D-Glucuronate <=> D-Glucuronate 1-phosphate. ATP + D-Glucuronate <=> ADP + D-Glucuronate 1-phosphate (R01476, EC 2.7.1.43). Catalysed by glucuronokinase: 140340935.
  Pyridoxal <=> 4-Pyridoxate. Pyridoxal + Oxygen + H2O <=> 4-Pyridoxate + Hydrogen peroxide (R01709, EC 1.2.3.1). Catalysed by aldehyde oxidase: 140335786.
  Pyridoxamine <=> Pyridoxal. Pyridoxamine + H2O + Oxygen <=> Pyridoxal + Ammonia + Hydrogen peroxide (R01710, EC 1.4.3.5). Catalysed by pyridoxamine 5'-phosphate oxidase: PNPO (140333304).
  Pyridoxine <=> Pyridoxal. Pyridoxine + Oxygen <=> Pyridoxal + Hydrogen peroxide (R01711, EC 1.4.3.5). Catalysed by pyridoxamine 5'-phosphate oxidase: PNPO.
  L-Threonine <=> Glycine. L-Threonine <=> Glycine + Acetaldehyde (R00751, EC 4.1.2.48). Catalysed by threonine aldolase: 140325547.
  epsilon-Caprolactone <=> 6-Hydroxyhexanoic acid. epsilon-Caprolactone + H2O <=> 6-Hydroxyhexanoic acid (R03751, EC 3.1.1.17). Catalysed by gluconolactonase: RGN.
  6-Hydroxyhexanoic acid <=> Adipate semialdehyde. 6-Hydroxyhexanoic acid + NADP+ <=> Adipate semialdehyde + NADPH + H+ (R05231, EC 1.1.1.2). Catalysed by alcohol dehydrogenase (NADP+): AKR1A1.
  3-Hydroxy-3-(4-methylpent-3-en-1-yl)glutaryl-CoA <=> 7-Methyl-3-oxo-6-octenoyl-CoA. 3-Hydroxy-3-(4-methylpent-3-en-1-yl)glutaryl-CoA <=> 7-Methyl-3-oxo-6-octenoyl-CoA + Acetate (R08090, EC 4.1.3.4). Catalysed by hydroxymethylglutaryl-CoA lyase: 140324270, HMGCLL1 (140328682).
  3-Hydroxy-5-methylhex-4-enoyl-CoA <=> 5-Methyl-3-oxo-4-hexenoyl-CoA. 3-Hydroxy-5-methylhex-4-enoyl-CoA + NAD+ <=> 5-Methyl-3-oxo-4-hexenoyl-CoA + NADH + H+ (R08094, EC 1.1.1.35). Catalysed by 3-hydroxyacyl-CoA dehydrogenase: HADH.
  O-Phospho-L-serine <=> 3-Phosphonooxypyruvate. O-Phospho-L-serine + 2-Oxoglutarate <=> 3-Phosphonooxypyruvate + L-Glutamate (R04173, EC 2.6.1.52). Catalysed by phosphoserine aminotransferase: PSAT1 (140325968).
  Chloroacetaldehyde <=> Chloroacetic acid. Chloroacetaldehyde + NAD+ + H2O <=> Chloroacetic acid + NADH + H+ (R05286, EC 1.2.1.3). Catalysed by aldehyde dehydrogenase (NAD+): 140326121, ALDH2, ALDH3A2, ALDH16A1.
  trans-3-Chloro-2-propene-1-ol <=> trans-3-Chloroallyl aldehyde. trans-3-Chloro-2-propene-1-ol + NAD+ <=> trans-3-Chloroallyl aldehyde + NADH + H+ (R05233, EC 1.1.1.1). Catalysed by S-(hydroxymethyl)glutathione dehydrogenase / alcohol dehydrogenase: 140326735.
  trans-3-Chloroallyl aldehyde <=> trans-3-Chloroacrylic acid. trans-3-Chloroallyl aldehyde + H2O <=> trans-3-Chloroacrylic acid + 2 H+ (R05237, EC 1.2.1.3). Catalysed by aldehyde dehydrogenase (NAD+): 140326121, ALDH2, ALDH3A2, ALDH16A1.
  cis-3-Chloro-2-propene-1-ol <=> cis-3-Chloroallyl aldehyde. cis-3-Chloro-2-propene-1-ol + NAD+ <=> cis-3-Chloroallyl aldehyde + NADH + H+ (R05234, EC 1.1.1.1). Catalysed by S-(hydroxymethyl)glutathione dehydrogenase / alcohol dehydrogenase: 140326735.
  cis-3-Chloroallyl aldehyde <=> cis-3-Chloroacrylic acid. cis-3-Chloroallyl aldehyde + H2O <=> cis-3-Chloroacrylic acid + 2 H+ (R05238, EC 1.2.1.3). Catalysed by aldehyde dehydrogenase (NAD+): 140326121, ALDH2, ALDH3A2, ALDH16A1.
  Phenylacetaldehyde <=> Phenylacetic acid. Phenylacetaldehyde + NAD+ + H2O <=> Phenylacetic acid + NADH + H+ (R02536, EC 1.2.1.5). Catalysed by aldehyde dehydrogenase (NAD(P)+): 140333606.
  Phenylacetaldehyde <=> Phenylacetic acid. Phenylacetaldehyde + NADP+ + H2O <=> Phenylacetic acid + NADPH + H+ (R02537, EC 1.2.1.5). Catalysed by aldehyde dehydrogenase (NAD(P)+): 140333606.
  1-Hydroxymethylnaphthalene <=> 1-Naphthaldehyde. 1-Hydroxymethylnaphthalene + NAD+ <=> 1-Naphthaldehyde + NADH + H+ (R06917, EC 1.1.1.1). Catalysed by S-(hydroxymethyl)glutathione dehydrogenase / alcohol dehydrogenase: 140326735.
  (2-Naphthyl)methanol <=> 2-Naphthaldehyde. (2-Naphthyl)methanol + NAD+ <=> 2-Naphthaldehyde + NADH + H+ (R06927, EC 1.1.1.1). Catalysed by S-(hydroxymethyl)glutathione dehydrogenase / alcohol dehydrogenase: 140326735.
  2,4-Diamino-6-nitrotoluene <=> 4-Acetamido-2-amino-6-nitrotoluene. 2,4-Diamino-6-nitrotoluene + Acetyl-CoA <=> 4-Acetamido-2-amino-6-nitrotoluene + CoA (R08036, EC 2.3.1.5). Catalysed by arylamine N-acetyltransferase: 140338331.
  L-Fuconate <=> 2-Dehydro-3-deoxy-L-fuconate. L-Fuconate <=> 2-Dehydro-3-deoxy-L-fuconate + H2O (R03688, EC 4.2.1.68). Catalysed by L-fuconate dehydratase: ENOSF1 (140330856).

Other genes on the map:
  AMACR (140332782): alpha-methylacyl-CoA racemase [K01796; EC 5.1.99.4]
  FUOM (140338805): L-fucose mutarotase [K02431; EC 5.1.3.29]

This pathway is Microbial metabolism in diverse environments - Pyxicephalus adspersus (African bullfrog).
KEGG pathway pads01120
Class: Pathway map

Modules complete in this genome:
  Pentose phosphate pathway, oxidative phase, glucose-6P => ribulose-5P (M00006)
  Pentose phosphate pathway, non-oxidative phase, fructose-6P => ribose-5P (M00007)
